AGORA2 Escherichia coli KTE99: Arginine and proline metabolism
Organism: Escherichia coli KTE99
45 reactions and 72 genes.

- 1-Pyrroline-4-hydroxy-2-carboxylate + Water + proton <-> 2,5-Dioxopentanoate + Ammonium in the cytosol. 1-Pyrroline-4-hydroxy-2-carboxylate aminohydrolase (decyclizing) (EC 3.5.4.22), encoded by WI3_RS20815.
- 5-Deoxyadenosine + Water -> 5-deoxyribose + Adenine in the cytosol. 5-deoxyadenosine nuclosidase, no gene assigned.
- trans-Aconitate + S-Adenosyl-L-methionine -> E-3-carboxy-2-pentenedioate 6-methyl ester + S-Adenosyl-L-homocysteine in the cytosol. Trans-aconitate methyltransferase (EC 2.1.1.144), encoded by WP_001286540.1 or WI3_RS15800.
- S-Adenosyl-L-methionine + [Myeline basic protein] L-arginine <-> S-Adenosyl-L-homocysteine + proton + [Myeline basic protein] N(omega)-methyl-L-arginine in the cytosol. S-Adenosyl-L-methionine:[myelin-basic-protein]-arginine N-omega methyltransferase, encoded by WP_000096035.1.
- N(2)-acetyl-L-ornithine + 2-Oxoglutarate <-> 2-acetamido-5-oxopentanoate + L-glutamate in the cytosol. acetylornithine transaminase (EC 2.6.1.11), encoded by 1169371.3.4292_7.peg.
- ATP + L-glutamate -> ADP + L-Glutamate 5-phosphate in the cytosol. glutamate 5-kinase (EC 2.7.2.11), encoded by 1169371.3.367.peg.
- L-Glutamate 5-phosphate + proton + Nicotinamide adenine dinucleotide phosphate - reduced <-> L-Glutamate 5-semialdehyde + Nicotinamide adenine dinucleotide phosphate + hydrogenphosphate in the cytosol. Glutamate-5-semialdehyde dehydrogenase, reversible (EC 1.2.1.41), encoded by 1169371.3.368.peg.
- N(2)-acetyl-L-ornithine + L-glutamate <-> N-acetyl-L-glutamate(2-) + Ornithine in the cytosol. ornithine transacetylase (EC 2.3.1.35), encoded by 1169371.3.4291_17.peg.
- N-acetyl-L-glutamate(2-) + ATP -> N-acetyl-L-gamma-glutamyl phosphate(3-) + ADP in the cytosol. acetylglutamate kinase (EC 2.7.2.8), encoded by (WI3_RS02790 or WP_001339391.1) or (WP_001339391.1 or WI3_RS02790).
- 4-Aminobutanoate + L-arginine <-> 4-Guanidinobutanoate + Ornithine in the cytosol. L-Arginine:glycine amidinotransferase, encoded by WI3_RS22780 or WI3_RS10775 or WI3_RS02850 or WI3_RS19045.
- 4-Guanidinobutanoate + Water <-> 4-Aminobutanoate + Urea in the cytosol. 4-Guanidinobutanoate amidinohydrolase, encoded by WP_001533949.1 or WI3_RS21160.
- S-Adenosyl-L-methionine + proton -> S-Adenosylmethioninamine + Carbon dioxide in the cytosol. Adenosylmethionine Decarboxylase (EC 4.1.1.50), encoded by WI3_RS22215.
- Allophanate + Water + 3 proton -> 2 Carbon dioxide + 2 Ammonium in the cytosol. allophanate hydrolase (EC 3.5.1.54), encoded by WI3_RS19595 and WI3_RS19600.
- 4-Guanidinobutanamide + Water -> 4-Guanidinobutanoate + Ammonium in the cytosol. amidase (EC 3.5.1.4), encoded by WI3_RS21650.
- Water + 2-Phenylacetamide -> Ammonium + phenylacetate in the cytosol. amidase (EC 3.5.1.4), encoded by WI3_RS21650.
- Acetamide + Water -> Acetate + Ammonium in the cytosol. amidase (EC 3.5.1.4), encoded by WI3_RS21650.
- Acrylamide + Water -> acrylate + Ammonium in the cytosol. amidase (EC 3.5.1.4), encoded by WI3_RS21650.
- L-arginine + Water -> L-citrulline + Ammonium in the cytosol. Arginine deiminase (EC 3.5.3.6), encoded by (WI3_RS01175 or WP_001346533.1) or (WI3_RS01175 or WP_001346533.1).
- L-arginine + proton -> agmatinium(2+) + Carbon dioxide in the cytosol. arginine decarboxylase (EC 4.1.1.19), encoded by WI3_RS01855 or WI3_RS08660 or (WP_001295380.1 or WP_000978663.1).
- agmatinium(2+) + Water -> Putrescine + Urea in the cytosol. agmatinase (EC 3.5.3.11), encoded by WI3_RS08670 or WP_000105562.1.
- Putrescine + Spermidine <-> trimethylenediaminium + Homospermidine in the cytosol. Spermidine:putrescine 4-aminobutyltransferase, encoded by WP_000197205.1 or WI3_RS02910.
- 2 Putrescine <-> Homospermidine + Ammonium in the cytosol. Putrescine:putrescine 4-aminobutyltransferase (ammonia-forming), encoded by WP_000197205.1 or WI3_RS02910.
- 2-Oxoglutarate + Putrescine -> 4-Aminobutanal + L-glutamate in the cytosol. Putrescine Transaminase (EC 2.6.1.29), encoded by WP_032140966.1 or WI3_RS07530.
- L-arginine <-> D-arginine in the cytosol. Arginine racemase, encoded by WI3_RS03360 or WI3_RS11265.
- L-arginine + Succinyl-CoA -> Coenzyme A + proton + N2-Succinyl-L-arginine in the cytosol. Arginine succinyltransferase (EC 2.3.1.109), encoded by WP_000989441.1 or WI3_RS14845.
- 2 Water + 2 proton + N2-Succinyl-L-arginine -> Carbon dioxide + 2 Ammonium + N2-Succinyl-L-ornithine in the cytosol. Succinylarginine dihydrolase (EC 2.6.1.69), encoded by (WP_000994986.1 or WI3_RS14855) or (WP_001346533.1 or WI3_RS01175).
- 2-Oxoglutarate + N2-Succinyl-L-ornithine -> L-glutamate + N2-Succinyl-L-glutamate 5-semialdehyde in the cytosol. Succinylornithine transaminase (EC 2.6.1.81), encoded by WI3_RS14840.
- Water + Nicotinamide adenine dinucleotide + N2-Succinyl-L-glutamate 5-semialdehyde -> 2 proton + Nicotinamide adenine dinucleotide - reduced + N2-Succinyl-L-glutamate in the cytosol. Succinylglutamic semialdehyde dehydrogenase (EC 1.2.1.71), encoded by WI3_RS14850.
- Water + N2-Succinyl-L-glutamate -> L-glutamate + Succinate in the cytosol. Succinylglutamate desuccinylase (EC 3.5.1.96), encoded by (WP_000368521.1 or WI3_RS14860) or (WP_000368521.1 or WI3_RS14860).
- ATP + Carbon dioxide + Ammonium <-> ADP + Carbamoyl phosphate + 2 proton in the cytosol. Carbamate kinase (EC 2.7.2.2), encoded by WI3_RS03490 or WP_000661611.1 or WI3_RS21215 or WP_000037984.1 or WP_000855367.1 or WP_000240546.1 or WP_000428627.1 or WI3_RS01180 or WI3_RS20315.
- N(2)-acetyl-L-ornithine + Carbamoyl phosphate -> N-Acetyl-L-citrulline + hydrogenphosphate in the cytosol. N-acetylornithine carbamoyltransferase (EC 2.1.3.9), encoded by WP_001088087.1 or WP_000098601.1 or WP_000087285.1 or WI3_RS10770 or WI3_RS03515 or WI3_RS08680.
- creatinine + Water + proton <-> N-Methylhydantoin + Ammonium in the cytosol. Creatinine iminohydrolase, encoded by WI3_RS16645 or WP_001176294.1.
- 2-Oxoglutarate + erythro-4-hydroxy-L-glutamate(1-) -> 4-hydroxy-2-oxoglutarate(2-) + L-glutamate in the cytosol. L-Erythro-4-Hydroxyglutamate:2-Oxoglutarate Aminotransferase (EC 2.6.1.1), encoded by WP_000462701.1 or WI3_RS18540.
- 4-hydroxy-2-oxoglutarate(2-) <-> glyoxylate + Pyruvate in the cytosol. 2-dehydro-3-deoxy-phosphogluconate aldolase (EC 4.1.2.14), encoded by (WI3_RS14360 and WI3_RS14360) or WI3_RS14360.
- gamma-glutamyl-gamma-butyraldehyde + Water + Nicotinamide adenine dinucleotide phosphate <-> gamma-glutamyl-gamma aminobutyric acid + 2 proton + Nicotinamide adenine dinucleotide phosphate - reduced in the cytosol. gamma-glutamyl-gamma aminobutyric acid dehydrogenase (EC 1.2.1.-), encoded by WI3_RS05695 or WP_001289179.1 or WP_000799949.1.
- gamma-glutamyl-gamma-butyraldehyde + Water + Nicotinamide adenine dinucleotide <-> gamma-glutamyl-gamma aminobutyric acid + 2 proton + Nicotinamide adenine dinucleotide - reduced in the cytosol. Gamma-glutamyl-gamma aminobutyric acid dehydrogenase, NAD (EC 1.2.1.-), encoded by WI3_RS05695 or WP_001289179.1 or WP_000799949.1.
- 5-Methylthioadenosine + Water -> 5-Methylthio-D-ribose + Adenine in the cytosol. methylthioadenosine nucleosidase (EC 3.2.2.16), encoded by WI3_RS22015 and WI3_RS22015.
- Nicotinamide adenine dinucleotide phosphate + L-proline <-> 1-Pyrroline-5-carboxylate + 2 proton + Nicotinamide adenine dinucleotide phosphate - reduced in the cytosol. L-ProlineNADP+ 5-oxidoreductase (EC 1.5.1.2), encoded by WI3_RS20945 or WP_001304841.1.
- Nicotinamide adenine dinucleotide + L-proline -> 1-Pyrroline-5-carboxylate + 2 proton + Nicotinamide adenine dinucleotide - reduced in the cytosol. L-ProlineNAD+ 5-Oxidoreductase (EC 1.5.1.2, 1.5.99.8), encoded by WP_001304841.1 or WI3_RS20945.
- Flavin adenine dinucleotide oxidized + L-proline -> 1-Pyrroline-5-carboxylate + Flavin adenine dinucleotide reduced + proton in the cytosol. Proline Dehydrogenase (EC 1.5.-.-, 1.5.99.8), encoded by WI3_RS18190.
- trans-4-hydroxy-L-proline + Flavin adenine dinucleotide oxidized <-> L-1-Pyrroline-3-hydroxy-5-carboxylate + Flavin adenine dinucleotide reduced + proton in the cytosol. Proline dehydrogenase (trans-4-Hydroxy-L-proline) (EC 1.5.99.8), encoded by WI3_RS18190.
- Glutathionylspermidine + Water -> Reduced glutathione + Spermidine in the cytosol. Glutathionylspermidine amidase (EC 3.5.1.78), encoded by WI3_RS08260.
- ATP + Reduced glutathione + Spermidine -> ADP + Glutathionylspermidine + proton + hydrogenphosphate in the cytosol. Glutathionylspermidine synthetase (EC 6.3.1.8), encoded by WI3_RS08260.
- Acetyl-CoA + Spermidine -> N(1)-acetylspermidinium(2+) + Coenzyme A + proton in the cytosol. Spermidine acetyltransferase (EC 2.3.1.57), encoded by WI3_RS15640 or WP_001138584.1.
- Acetyl-CoA + Spermidine -> Coenzyme A + proton + N(8)-acetylspermidinium(2+) in the cytosol. Spermidine acetyltransferase (N8) (EC 2.3.1.57, 2.6.1.29), encoded by WI3_RS15640 or WP_001138584.1.